Valine, leucine and isoleucine biosynthesis - Sinorhizobium meliloti Rm41
KEGG pathway smi00290
Organism: Sinorhizobium meliloti Rm41 (Prokaryotes > Bacteria > Alphaproteobacteria > Sinorhizobium)
Genes are placed on KEGG's reference pathway by orthology. The organism may not use every step.
Class: Metabolism > Amino acid metabolism

## Valine/isoleucine biosynthesis, pyruvate => valine / 2-oxobutanoate => isoleucine (module M00019, complete in this genome)
(1) Pyruvate => (S)-2-Acetolactate. (S)-2-Acetolactate + CO2 <=> 2 Pyruvate (R00226, EC 2.2.1.6). Catalysed by acetolactate synthase I/II/III large subunit: ilvB1 (BN406_00202), ilvI (BN406_01936), ilvG (BN406_02029), BN406_03706, BN406_03874, BN406_04001; acetolactate synthase I/III small subunit: ilvH (BN406_01935).
(2) (S)-2-Acetolactate <=> 3-Hydroxy-3-methyl-2-oxobutanoic acid (R05071, EC 1.1.1.86). Catalysed by ketol-acid reductoisomerase: ilvC (BN406_01888).
(3) 3-Hydroxy-3-methyl-2-oxobutanoic acid <=> (R)-2,3-Dihydroxy-3-methylbutanoate. (R)-2,3-Dihydroxy-3-methylbutanoate + NADP+ <=> 3-Hydroxy-3-methyl-2-oxobutanoic acid + NADPH + H+ (R04440, EC 1.1.1.86). Catalysed by ketol-acid reductoisomerase: ilvC.
Alternative to steps 2-3: (S)-2-Acetolactate => (R)-2,3-Dihydroxy-3-methylbutanoate. (R)-2,3-Dihydroxy-3-methylbutanoate + NADP+ <=> (S)-2-Acetolactate + NADPH + H+ (R04439, EC 1.1.1.86). Catalysed by ketol-acid reductoisomerase: ilvC.
(4) (R)-2,3-Dihydroxy-3-methylbutanoate => 3-Methyl-2-oxobutanoic acid. (R)-2,3-Dihydroxy-3-methylbutanoate <=> 3-Methyl-2-oxobutanoic acid + H2O (R04441, EC 4.2.1.9). Catalysed by dihydroxy-acid dehydratase: ilvD (BN406_02684).
(5) 3-Methyl-2-oxobutanoic acid => L-Valine. L-Valine + 2-Oxoglutarate <=> 3-Methyl-2-oxobutanoic acid + L-Glutamate (R01214, EC 2.6.1.42). Catalysed by branched-chain amino acid aminotransferase: ilvE2 (BN406_00628), ilvE (BN406_03352).
(6) New starting compound: 2-Oxobutanoate => (S)-2-Aceto-2-hydroxybutanoate. Pyruvate + 2-Oxobutanoate <=> (S)-2-Aceto-2-hydroxybutanoate + CO2 (R08648, EC 2.2.1.6). Catalysed by acetolactate synthase I/II/III large subunit: ilvB1, ilvI, ilvG, BN406_03706, BN406_03874, BN406_04001; acetolactate synthase I/III small subunit: ilvH.
(7) (S)-2-Aceto-2-hydroxybutanoate <=> (R)-3-Hydroxy-3-methyl-2-oxopentanoate (R05069, EC 1.1.1.86). Catalysed by ketol-acid reductoisomerase: ilvC.
(8) (R)-3-Hydroxy-3-methyl-2-oxopentanoate <=> (R)-2,3-Dihydroxy-3-methylpentanoate. (R)-2,3-Dihydroxy-3-methylpentanoate + NADP+ <=> (R)-3-Hydroxy-3-methyl-2-oxopentanoate + NADPH + H+ (R05068, EC 1.1.1.86). Catalysed by ketol-acid reductoisomerase: ilvC.
(9) (R)-2,3-Dihydroxy-3-methylpentanoate => (S)-3-Methyl-2-oxopentanoic acid. (R)-2,3-Dihydroxy-3-methylpentanoate <=> (S)-3-Methyl-2-oxopentanoic acid + H2O (R05070, EC 4.2.1.9). Catalysed by dihydroxy-acid dehydratase: ilvD.
(10) (S)-3-Methyl-2-oxopentanoic acid => L-Isoleucine. L-Isoleucine + 2-Oxoglutarate <=> (S)-3-Methyl-2-oxopentanoic acid + L-Glutamate (R02199, EC 2.6.1.42). Catalysed by branched-chain amino acid aminotransferase: ilvE2, ilvE.

## Leucine biosynthesis, 2-oxoisovalerate => 2-oxoisocaproate (module M00432, complete in this genome)
(1) 3-Methyl-2-oxobutanoic acid + Acetyl-CoA => alpha-Isopropylmalate. alpha-Isopropylmalate + CoA <=> Acetyl-CoA + 3-Methyl-2-oxobutanoic acid + H2O (R01213, EC 2.3.3.13). Catalysed by 2-isopropylmalate synthase: BN406_00852, leuA (BN406_02230).
(2) alpha-Isopropylmalate <=> (2R,3S)-3-Isopropylmalate. alpha-Isopropylmalate <=> 2-Isopropylmaleate + H2O (R03968, EC 4.2.1.33). Catalysed by 3-isopropylmalate/(R)-2-methylmalate dehydratase large subunit: leuC (BN406_03006); 3-isopropylmalate/(R)-2-methylmalate dehydratase small subunit: leuD (BN406_02977). Then: (2R,3S)-3-Isopropylmalate <=> 2-Isopropylmaleate + H2O (R04001, EC 4.2.1.33). Catalysed by 3-isopropylmalate/(R)-2-methylmalate dehydratase large subunit: leuC; 3-isopropylmalate/(R)-2-methylmalate dehydratase small subunit: leuD.
(3) (2R,3S)-3-Isopropylmalate => 4-Methyl-2-oxopentanoate. (2R,3S)-3-Isopropylmalate + NAD+ <=> (2S)-2-Isopropyl-3-oxosuccinate + NADH + H+ (R04426, EC 1.1.1.85). Catalysed by 3-isopropylmalate dehydrogenase: leuB (BN406_03106). Then: 4-Methyl-2-oxopentanoate + CO2 <=> (2S)-2-Isopropyl-3-oxosuccinate (R01652). Non-enzymatic.

## Isoleucine biosynthesis, pyruvate => 2-oxobutanoate (module M00535, partly present)
(1) Pyruvate => (R)-2-Methylmalate. Reaction R07399. No gene is listed for this step.
(2) (R)-2-Methylmalate => 2-Methylmaleate. (R)-2-Methylmalate <=> 2-Methylmaleate + H2O (R03896, EC 4.2.1.35). Catalysed by 3-isopropylmalate/(R)-2-methylmalate dehydratase large subunit: leuC; 3-isopropylmalate/(R)-2-methylmalate dehydratase small subunit: leuD.
(3) 2-Methylmaleate => D-erythro-3-Methylmalate. 2-Methylmaleate + H2O <=> D-erythro-3-Methylmalate (R03898, EC 4.2.1.35). Catalysed by 3-isopropylmalate/(R)-2-methylmalate dehydratase large subunit: leuC; 3-isopropylmalate/(R)-2-methylmalate dehydratase small subunit: leuD.
(4) D-erythro-3-Methylmalate => 2-Oxobutanoate. 2-Oxobutanoate + CO2 + NADH + H+ <=> D-erythro-3-Methylmalate + NAD+ (R00994, EC 1.1.1.85). Catalysed by 3-isopropylmalate dehydrogenase: leuB.

## Further reactions
L-Threonine => 2-Oxobutanoate. L-Threonine <=> 2-Oxobutanoate + Ammonia (R00996, EC 4.3.1.19). Catalysed by threonine dehydratase: ilvA (BN406_01366), BN406_04018, tdcB (BN406_04773), BN406_06242, BN406_06781.
L-Leucine <=> 4-Methyl-2-oxopentanoate. L-Leucine + 2-Oxoglutarate <=> 4-Methyl-2-oxopentanoate + L-Glutamate (R01090, EC 2.6.1.42). Catalysed by branched-chain amino acid aminotransferase: ilvE2, ilvE.

## Modules complete in this genome
Valine/isoleucine biosynthesis, pyruvate => valine / 2-oxobutanoate => isoleucine (M00019)
Isoleucine biosynthesis, threonine => 2-oxobutanoate => isoleucine (M00570)
Leucine biosynthesis, 2-oxoisovalerate => 2-oxoisocaproate (M00432)
